Exchange in Klebsiella pneumoniae strain iKP_SP1188
Subsystem of iYL1228 strain model iKP_SP1188, a genome-scale metabolic model of Klebsiella pneumoniae strain iKP_SP1188. It holds 20 reactions and 6 genes.

reaction | equation | compartment | EC | gene rule | PMID
Tetrapeptide L,D-carboxypeptidase (periplasm) | L-alanine-D-glutamate-meso-2,6-diaminoheptanedioate-D-alanine + H2O => L-alanine-D-glutamate-meso-2,6-diaminoheptanedioate + D-Alanine | periplasm | - | - | -
Aconitate isomerase (spontaneous) | Trans-Aconitate <=> Cis-Aconitate | cytosol | 5.3.3.7 | KPN_SPONT | -
N-Acetyl-D-glucosamine(anhydrous)N-Acetylmuramyl-tetrapeptide L,D-carboxypeptidase (periplasmic) | N-Acetyl-D-glucosamine(anhydrous)N-Acetylmuramyl-tetrapeptide + H2O => D-Alanine + N-Acetyl-D-glucosamine(anhydrous)N-Acetylmuramyl-tripeptide | periplasm | - | - | -
Agmatine/putrescine antiporter (periplasm) | Agmatine [periplasm] + Putrescine [cytosol] <=> Agmatine [cytosol] + Putrescine [periplasm] | several | - | KPSP_00262 | -
L-2-amino-3-oxobutanoate decarboxylation (spontaneous) | L-2-Amino-3-oxobutanoate + H+ => Aminoacetone + CO2 | cytosol | 1.1.1.381 | KPN_SPONT | -
3',5'-bisphosphate nucleotidase | H2O + Adenosine 3',5'-bisphosphate => AMP C10H12N5O7P + Phosphate | cytosol | 3.1.3.7, 3.1.3.97 | - | -
2,3-diketo-5-methylthio-1-phosphopentane degradation reaction | 2,3-diketo-5-methylthio-1-phosphopentane + H2O + O2 => 2-keto-4-methylthiobutyrate + Formate + 2 H+ + Phosphate | cytosol | - | - | -
2-keto-4-methylthiobutyrate transamination | 2-keto-4-methylthiobutyrate + L-Glutamate => 2-Oxoglutarate + L-Methionine | cytosol | 2.6.1.5, 2.6.1.57 | - | -
2,3-diketo-5-methylthio-1-phosphopentane degradation reaction | 2,3-diketo-5-methylthio-1-phosphopentane + 3 H2O + 2 NAD+ => 2-keto-4-methylthiobutyrate + Formate + 4 H+ + 2 NADH + Phosphate | cytosol | - | - | -
DNA (cytosine-5-)-methyltransferase | S-Adenosyl-L-methionine + DNA <=> S-Adenosyl-L-homocysteine + DNA 5-methylcytosine + H+ | cytosol | 2.1.1.37 | KPSP_02171 | -
Dihydroneopterin monophosphate dephosphorylase | Dihydroneopterin monophosphate + H2O => Dihydroneopterin + Phosphate | cytosol | 3.6.1, 3.6.1.- | - | -
Ferrochelatase | Fe2+ + Protoporphyrin => 2 H+ + Protoheme C34H30FeN4O4 | cytosol | 4.99.1.1 | - | -
Beta-fructofuranosidase | H2O + Sucrose 6-phosphate => D-Fructose + D-Glucose 6-phosphate | cytosol | 3.2.1.26 | KPSP_00230 | -
Malonyl-ACP transferase | Acetyl-ACP + Malonate => Acetate + Malonyl-[acyl-carrier protein] | cytosol | 2.3.1.187 | KPSP_04532 | -
NAD nucleosidase | H2O + NAD+ => ADPribose C15H21N5O14P2 + H+ + Nicotinamide | cytosol | 3.2.2.5, 3.2.2.6, 3.5.1.- | - | -
2-Octaprenylphenol hydroxylase (anaerobic) | 2-Octaprenylphenol + 2 ATP C10H12N5O13P3 + 3 H2O + NAD+ => 2-Octaprenyl-6-hydroxyphenol + 2 ADP C10H12N5O10P2 + 3 H+ + NADH + 2 Phosphate | cytosol | - | - | -
Pyridoxine 5'-phosphate oxidase (anaerboic | NAD+ + Pyridoxine 5'-phosphate => H+ + NADH + Pyridoxal 5'-phosphate | cytosol | - | - | -
Phospholipase A2 (phosphatidate, n-C16:1) (periplasm) | H2O + 1,2-dihexadec-9-enoyl-sn-glycerol 3-phosphate => 1-hexadec-9-enoyl-sn-glycerol 3-phosphate + H+ + Hexadecenoate (n-C16:1) | periplasm | - | KPSP_03921 | -
Ribose 1-phosphokinase | ATP C10H12N5O13P3 + Alpha-D-Ribose 1-phosphate => ADP C10H12N5O10P2 + H+ + D-Ribose 1,5-bisphosphate | cytosol | - | - | -
Transport (cytoplasm to periplasm) | Undecaprenyl phosphate-4-amino-4-deoxy-L-arabinose [cytosol] => Undecaprenyl phosphate-4-amino-4-deoxy-L-arabinose [periplasm] | several | - | - | -

Genes: KPN_SPONT, KPSP_00262, KPSP_02171, KPSP_00230, KPSP_04532, KPSP_03921